EMBL GEMs Alcaligenes faecalis ZD02: Putative Transporters
Organism: Alcaligenes faecalis ZD02
4 reactions and 2 genes.
The model file names no subsystems; reactions are grouped by the subsystem or pathway that their identifiers have in BiGG, VMH, KEGG or MetaCyc, so a group may be only a fragment of its pathway.

reaction | equation | compartment | EC | gene rule | PMID
Cyanate transport via proton symport | Cyanate [extracellular space] + H+ [extracellular space] => Cyanate [cytosol] + H+ [cytosol] | several | - | UZ73_RS18780 [WP_045931333_1] | -
3-hydroxycinnamic acid transport via proton symport, reversible | 3-hydroxycinnamic acid [extracellular space] + H+ [extracellular space] <=> 3-hydroxycinnamic acid [cytosol] + H+ [cytosol] | several | - | mhpT [WP_045930317_1] | -
3-(3-hydroxyphenyl)propionate transport via proton symport, reversible | 3-(3-hydroxy-phenyl)propionate [extracellular space] + H+ [extracellular space] <=> 3-(3-hydroxy-phenyl)propionate [cytosol] + H+ [cytosol] | several | - | mhpT [WP_045930317_1] | -
3-phenylpropionate transport via proton symport, reversible | H+ [extracellular space] + Phenylpropanoate [extracellular space] <=> H+ [cytosol] + Phenylpropanoate [cytosol] | several | - | - | -